AGORA2 Staphylococcus aureus D30: Galactose metabolism
Organism: Staphylococcus aureus D30
9 reactions and 6 genes.

- H2O + Lactose 6-phosphate <-> 6-Phospho-D-galactose + D-glucose in the cytosol. 6-phospho-beta-galactosidase (EC 3.2.1.85), no gene assigned.
- H2O + Lactose 6-phosphate <-> 6-Phospho-D-galactose + beta D-glucose in the cytosol. 6-phospho-beta-galactosidase (EC 3.2.1.85), encoded by SAD30_RS07295.
- 6-Phospho-D-galactose <-> D-Tagatose 6-phosphate in the cytosol. galactose-6-phosphate isomerase (EC 5.3.1.26), no gene assigned.
- Galactitol 1-phosphate + NAD+ <-> H+ + NADH + D-Tagatose 6-phosphate in the cytosol. Galactitol-1-phosphate dehydrogenase (EC 1.1.1.251), encoded by SAD30_RS06665.
- ATP + D-Galactose -> ADP + D-galactopyranose 1-phosphate + H+ in the cytosol. Galactokinase (EC 2.7.1.6), no gene assigned.
- D-galactopyranose 1-phosphate + UDPglucose <-> D-Glucose 1-phosphate + UDP-D-galactose(2-) in the cytosol. UDPglucose-Hexose-1-Phosphate Uridylyltransferase (EC 2.7.7.12), no gene assigned.
- D-Glucose 1-phosphate + H+ + UTP <-> Diphosphate + UDPglucose in the cytosol. UTP-Glucose-1-Phosphate Uridylyltransferase (EC 2.7.7.9), encoded by SAD30_RS05100.
- UDPglucose <-> UDP-D-galactose(2-) in the cytosol. UDPglucose 4-Epimerase (EC 5.1.3.2), encoded by SAD30_RS13425 or SAD30_RS06290.
- D-Tagatose 1,6-biphosphate <-> Dihydroxyacetone phosphate + Glyceraldehyde 3-phosphate in the cytosol. Tagatose-bisphosphate aldolase (EC 4.1.2.40), encoded by SAD30_RS07310.